A KEGG organism pathway
Organism: Eubacterium siraeum 70/3 (Prokaryotes > Bacteria > Clostridia > unclassified Oscillospiraceae)
Projected from a reference pathway through KEGG orthologs, so not all of it need apply to this organism.

Reactions:
* L-Selenomethionine => Selenomethionyl-tRNA(Met). ATP + L-Selenomethionine + tRNA(Met) <=> AMP + Diphosphate + Selenomethionyl-tRNA(Met) (R04773, EC 6.1.1.10). Catalysed by methionyl-tRNA synthetase: EUS_02500.
* Selenite => Hydrogen selenide. Hydrogen selenide + 3 NADP+ + 3 H2O <=> Selenite + 3 NADPH + 5 H+ (R03596, EC 1.8.1.9). Catalysed by thioredoxin reductase (NADPH): EUS_28110.
* Methylselenic acid => Methaneselenol. 2 NADPH + 2 H+ + Methylselenic acid <=> 2 NADP+ + 2 H2O + Methaneselenol (R09372, EC 1.8.1.9). Catalysed by thioredoxin reductase (NADPH): EUS_28110.

Name of this pathway: Selenocompound metabolism - Eubacterium siraeum 70/3
KEGG pathway esu00450
Class: Metabolism > Metabolism of other amino acids
